One subsystem of Path2Models BMID000000141927, a genome-scale metabolic model of Leuconostoc mesenteroides subsp. mesenteroides J18: 14 reactions and 23 genes.
The model assigns no subsystems; reactions are grouped by the KEGG pathway of their KEGG reaction, so a group may be only a fragment of its pathway. Arrows are two-way because the pipeline did not curate directions.

reaction | equation | compartment | EC | gene rule | PMID
D-arabino-hex-3-ulose-6-phosphate formaldehyde-lyase (D-ribulose-5-phosphate-forming) | D-ribulose 5-phosphate(2-) + formaldehyde <-> D-arabino-hex-3-ulose 6-phosphate(2-) | intracellular | 4.1.2.-, 4.1.2.43 | MI1_RS09680 [MI1_09731] | -
D-arabino-hex-3-ulose-6-phosphate isomerase | beta-D-fructofuranose 6-phosphate(2-) <-> D-arabino-hex-3-ulose 6-phosphate(2-) | intracellular | 5.3.1.27 | MI1_RS09685 [MI1_09736] | -
3-Phosphoserine:2-oxoglutarate aminotransferase | 2-oxoglutarate + O-phospho-L-serine <-> 3-phospho-hydroxypyruvate + L-glutamate | intracellular | 2.6.1.52 | MI1_06490 | -
3-Phospho-D-glycerate:NAD+ 2-oxidoreductase | H(+) + NADH(2-) + 3-phospho-hydroxypyruvate <-> 3-phospho-D-glycerate + NAD(+) | intracellular | 1.1.1.95 | MI1_01945 or MI1_02230 or MI1_06485 | -
2-Phospho-D-glycerate 2,3-phosphomutase | 3-phospho-D-glycerate <-> 2-phospho-D-glycerate | intracellular | 5.4.2.1, 5.4.2.4 | MI1_01000 or MI1_01645 or MI1_03165 or MI1_03600 or MI1_07175 or MI1_08130 | -
2-phospho-D-glycerate hydro-lyase (phosphoenolpyruvate-forming) | H2O + phosphoenolpyruvate <-> 2-phospho-D-glycerate | intracellular | 4.2.1.11 | MI1_00950 | -
acetyl-CoA:phosphate acetyltransferase | CoA + acetyl phosphate(2-) <-> acetyl-CoA(4-) + phosphate | intracellular | 2.3.1.8 | MI1_06495 | -
pyruvate:ferredoxin 2-oxidoreductase (CoA-acetylating) | H(+) + CO(2) + reduced ferredoxin + acetyl-CoA(4-) <-> CoA + oxidized ferredoxin + pyruvate | intracellular | 1.2.7.-, 1.2.7.1 | MI1_03375 or MI1_03380 or MI1_03385 or MI1_03390 | -
ATP:pyruvate,water phosphotransferase | H2O + pyruvate + ATP <-> 2 H(+) + AMP + phosphoenolpyruvate + phosphate | intracellular | 2.7.9.2 | MI1_03560 | -
phosphate:oxaloacetate carboxy-lyase (adding phosphate;phosphoenolpyruvate-forming) | H(+) + oxaloacetate + phosphate <-> CO(2) + H2O + phosphoenolpyruvate | intracellular | 4.1.1.31 | MI1_07315 | -
ATP:acetate phosphotransferase | acetyl phosphate(2-) + ADP <-> acetate + ATP | intracellular | 2.7.2.1, 2.7.2.15 | MI1_02065 or MI1_05590 | -
5,10-Methylenetetrahydrofolate:glycine hydroxymethyltransferase | (6R)-5,10-methylenetetrahydrofolate + H2O + glycine <-> L-serine + (6S)-5,6,7,8-tetrahydrofolate | intracellular | 2.1.2.1 | MI1_03625 | -
5,10-methylenetetrahydromethanopterin:glycine hydroxymethyltransferase | H2O + glycine + 5,10-methylenetetrahydromethanopterin(3-) <-> L-serine + 5,6,7,8-tetrahydromethanopterin(3-) | intracellular | 2.1.2.-, 2.1.2.1 | MI1_03625 | -
L-Serine:glyoxylate aminotransferase | L-serine + glyoxylate <-> glycine + 3-hydroxypyruvate | intracellular | 2.6.1.45 | MI1_03625 | -

Subsystem: Methane metabolism